Nucleotide metabolism - Streptococcus lactarius
KEGG pathway slat01232
Organism: Streptococcus lactarius (Prokaryotes > Bacteria > Bacilli > Streptococcus)
Projected from a reference pathway through KEGG orthologs, so not all of it need apply to this organism.
Class: Pathway map

Guanine ribonucleotide biosynthesis, IMP => GDP,GTP (module M00050, partly present)
1) IMP => Xanthosine 5'-phosphate. IMP + NAD+ + H2O <=> Xanthosine 5'-phosphate + NADH + H+ (R01130, EC 1.1.1.205). Catalysed by IMP dehydrogenase: guaB (J4854_10265).
2) Xanthosine 5'-phosphate => GMP. ATP + Xanthosine 5'-phosphate + Ammonia <=> AMP + Diphosphate + GMP (R01230, EC 6.3.5.2). Catalysed by GMP synthase (glutamine-hydrolysing): J4854_05365, guaA (J4854_05835). Alternatively: ATP + Xanthosine 5'-phosphate + L-Glutamine + H2O <=> AMP + Diphosphate + GMP + L-Glutamate (R01231, EC 6.3.5.2). Catalysed by GMP synthase (glutamine-hydrolysing): J4854_05365, guaA.
3) GMP <=> GDP. ATP + GMP <=> ADP + GDP (R00332, EC 2.7.4.8). Catalysed by guanylate kinase: gmk (J4854_02625).
4) GDP <=> GTP. Reaction R00330. No gene is listed for this step.

Deoxyribonucleotide biosynthesis, ADP/GDP/CDP/UDP => dATP/dGTP/dCTP/dUTP (module M00053, partly present)
1) ADP => dADP. dADP + Thioredoxin disulfide + H2O <=> Thioredoxin + ADP (R02017, EC 1.17.4.1). Catalysed by ribonucleoside-diphosphate reductase alpha chain: nrdE (J4854_03795); ribonucleoside-diphosphate reductase beta chain: nrdF (J4854_03790).
2) dADP <=> dATP. Reaction R01137. No gene is listed for this step.
3) New starting compound: GDP => dGDP. dGDP + Thioredoxin disulfide + H2O <=> GDP + Thioredoxin (R02019, EC 1.17.4.1). Catalysed by ribonucleoside-diphosphate reductase alpha chain: nrdE; ribonucleoside-diphosphate reductase beta chain: nrdF.
4) dGDP <=> dGTP. Reaction R01857. No gene is listed for this step.
5) New starting compound: CDP => dCDP. dCDP + Thioredoxin disulfide + H2O <=> Thioredoxin + CDP (R02024, EC 1.17.4.1). Catalysed by ribonucleoside-diphosphate reductase alpha chain: nrdE; ribonucleoside-diphosphate reductase beta chain: nrdF.
6) dCDP <=> dCTP. Reaction R02326. No gene is listed for this step.
7) New starting compound: UDP <=> dUDP. dUDP + Thioredoxin disulfide + H2O <=> Thioredoxin + UDP (R02018, EC 1.17.4.1). Catalysed by ribonucleoside-diphosphate reductase alpha chain: nrdE; ribonucleoside-diphosphate reductase beta chain: nrdF.
8) dUDP <=> dUTP. Reaction R02331. No gene is listed for this step.

Pyrimidine deoxyribonucleotide biosynthesis, UDP => dTTP (module M00938, partly present)
1) UDP <=> dUDP. Reaction R02018 (nrdE, nrdF), as in step 7 of module M00053.
2) dUDP <=> dUTP. Reaction R02331. No gene is listed for this step.
3) dUTP => dUMP. dUTP + H2O <=> dUMP + Diphosphate (R02100, EC 3.6.1.23). Catalysed by dUTP diphosphatase: J4854_09560.
4) dUMP => dTMP. dUMP + 5,10-Methylenetetrahydrofolate <=> Dihydrofolate + dTMP (R02101, EC 2.1.1.45). Catalysed by thymidylate synthase: J4854_06095.
5) dTMP => dTDP. ATP + dTMP <=> ADP + dTDP (R02094, EC 2.7.4.9). Catalysed by dTMP kinase: J4854_07935.
6) dTDP <=> dTTP. Reaction R02093. No gene is listed for this step.

Adenine ribonucleotide biosynthesis, IMP => ADP,ATP (module M00049, partly present)
1) IMP => N6-(1,2-Dicarboxyethyl)-AMP. GTP + IMP + L-Aspartate <=> GDP + Orthophosphate + N6-(1,2-Dicarboxyethyl)-AMP (R01135, EC 6.3.4.4). Catalysed by adenylosuccinate synthase: J4854_09685.
2) N6-(1,2-Dicarboxyethyl)-AMP => AMP. N6-(1,2-Dicarboxyethyl)-AMP <=> Fumarate + AMP (R01083, EC 4.3.2.2). Catalysed by adenylosuccinate lyase: purB (J4854_00370).
3) AMP <=> ADP. ATP + AMP <=> 2 ADP (R00127, EC 2.7.4.3). Catalysed by adenylate kinase: J4854_00900.
4) ADP <=> ATP. Reaction R00331. No gene is listed for this step.

Pyrimidine ribonucleotide biosynthesis, UMP => UDP/UTP,CDP/CTP (module M00052, partly present)
1) UMP <=> UDP. ATP + UMP <=> ADP + UDP (R00158, EC 2.7.4.22). Catalysed by uridylate kinase: J4854_07825.
2) UDP <=> UTP. Reaction R00156. No gene is listed for this step.
3) UTP => CTP. ATP + UTP + Ammonia <=> ADP + Orthophosphate + CTP (R00571, EC 6.3.4.2). Catalysed by CTP synthase: J4854_02020. Alternatively: ATP + UTP + L-Glutamine + H2O <=> ADP + Orthophosphate + CTP + L-Glutamate (R00573, EC 6.3.4.2). Catalysed by CTP synthase: J4854_02020.
4) CTP <=> CDP. Reaction R00570. No gene is listed for this step.

Further reactions
  Adenosine => Inosine. Adenosine + H2O <=> Inosine + Ammonia (R01560, EC 3.5.4.4). Catalysed by adenosine deaminase: J4854_07030.
  Inosine <=> Hypoxanthine. Inosine + Orthophosphate <=> Hypoxanthine + alpha-D-Ribose 1-phosphate (R01863, EC 2.4.2.1). Catalysed by purine-nucleoside phosphorylase: J4854_05355; purine-nucleoside phosphorylase: deoD (J4854_05370).
  Guanosine <=> Guanine. Guanosine + Orthophosphate <=> Guanine + alpha-D-Ribose 1-phosphate (R02147, EC 2.4.2.1). Catalysed by purine-nucleoside phosphorylase: J4854_05355; purine-nucleoside phosphorylase: deoD.
  Adenine <=> AMP. AMP + Diphosphate <=> Adenine + 5-Phospho-alpha-D-ribose 1-diphosphate (R00190, EC 2.4.2.7). Catalysed by adenine phosphoribosyltransferase: J4854_07050.
  Hypoxanthine => IMP. IMP + Diphosphate <=> Hypoxanthine + 5-Phospho-alpha-D-ribose 1-diphosphate (R01132, EC 2.4.2.8). Catalysed by hypoxanthine phosphoribosyltransferase: hpt (J4854_00075).
  GMP => IMP. IMP + Ammonia + NADP+ <=> GMP + NADPH + H+ (R01134, EC 1.7.1.7). Catalysed by GMP reductase: J4854_05730.
  Deoxyguanosine <=> Guanine. Deoxyguanosine + Orthophosphate <=> Guanine + 2-Deoxy-D-ribose 1-phosphate (R01969, EC 2.4.2.1). Catalysed by purine-nucleoside phosphorylase: J4854_05355; purine-nucleoside phosphorylase: deoD.
  Guanine => GMP. GMP + Diphosphate <=> Guanine + 5-Phospho-alpha-D-ribose 1-diphosphate (R01229, EC 2.4.2.22, 2.4.2.8). Catalysed by hypoxanthine phosphoribosyltransferase: hpt; xanthine phosphoribosyltransferase: J4854_05735.
  dGMP <=> dGDP. ATP + dGMP <=> ADP + dGDP (R02090, EC 2.7.4.8). Catalysed by guanylate kinase: gmk.
  Uracil => UMP. UMP + Diphosphate <=> Uracil + 5-Phospho-alpha-D-ribose 1-diphosphate (R00966, EC 2.4.2.9). Catalysed by uracil phosphoribosyltransferase: upp (J4854_07995); pyrimidine operon attenuation protein / uracil phosphoribosyltransferase: pyrR (J4854_00715), pyrR (J4854_06235).
  UMP => Uridine. UMP + H2O <=> Uridine + Orthophosphate (R00963, EC 3.1.3.-). Catalysed by pyrimidine 5'-nucleotidase: J4854_06190.
  Uridine => UMP. ATP + Uridine <=> ADP + UMP (R00964, EC 2.7.1.48). Catalysed by uridine kinase: J4854_00785, udk (J4854_06960).
  Uridine => UMP. GTP + Uridine <=> GDP + UMP (R00968, EC 2.7.1.48). Catalysed by uridine kinase: J4854_00785, udk.
  Uridine <=> Uracil. Uridine + Orthophosphate <=> Uracil + alpha-D-Ribose 1-phosphate (R01876, EC 2.4.2.2). Catalysed by pyrimidine-nucleoside phosphorylase: J4854_06450.
  CMP => Cytidine. CMP + H2O <=> Cytidine + Orthophosphate (R00511, EC 3.1.3.-). Catalysed by pyrimidine 5'-nucleotidase: J4854_06190.
  Cytidine => CMP. ATP + Cytidine <=> ADP + CMP (R00513, EC 2.7.1.48). Catalysed by uridine kinase: J4854_00785, udk.
  CMP <=> CDP. ATP + CMP <=> ADP + CDP (R00512, EC 2.7.4.25). Catalysed by CMP/dCMP kinase: J4854_04645.
  Cytidine => CMP. GTP + Cytidine <=> GDP + CMP (R00517, EC 2.7.1.48). Catalysed by uridine kinase: J4854_00785, udk.
  Cytidine => Uridine. Cytidine + H2O <=> Uridine + Ammonia (R01878, EC 3.5.4.5). Catalysed by cytidine deaminase: J4854_06440.
  Cytidine <=> Cytosine. Cytidine + Orthophosphate <=> Cytosine + alpha-D-Ribose 1-phosphate (R02296, EC 2.4.2.2). Catalysed by pyrimidine-nucleoside phosphorylase: J4854_06450.
  dCMP => dUMP. dCMP + H2O <=> dUMP + Ammonia (R01663, EC 3.5.4.12). Catalysed by dCMP deaminase: J4854_04665.
  dUMP => dUDP. ATP + dUMP <=> ADP + dUDP (R02098, EC 2.7.4.9). Catalysed by dTMP kinase: J4854_07935.
  dUMP => Deoxyuridine. dUMP + H2O <=> Deoxyuridine + Orthophosphate (R02102, EC 3.1.3.-). Catalysed by pyrimidine 5'-nucleotidase: J4854_06190.
  Deoxyuridine => dUMP. ATP + Deoxyuridine <=> ADP + dUMP (R02099, EC 2.7.1.21). Catalysed by thymidine kinase: J4854_05760.
  dCMP => Deoxycytidine. dCMP + H2O <=> Deoxycytidine + Orthophosphate (R01664, EC 3.1.3.-). Catalysed by pyrimidine 5'-nucleotidase: J4854_06190.
  dCMP <=> dCDP. ATP + dCMP <=> ADP + dCDP (R01665, EC 2.7.4.25). Catalysed by CMP/dCMP kinase: J4854_04645.
  Deoxycytidine => Deoxyuridine. Deoxycytidine + H2O <=> Deoxyuridine + Ammonia (R02485, EC 3.5.4.5). Catalysed by cytidine deaminase: J4854_06440.
  dTMP => Thymidine. dTMP + H2O <=> Thymidine + Orthophosphate (R01569, EC 3.1.3.-). Catalysed by pyrimidine 5'-nucleotidase: J4854_06190.
  Thymidine => dTMP. ATP + Thymidine <=> ADP + dTMP (R01567, EC 2.7.1.21). Catalysed by thymidine kinase: J4854_05760.
  Thymidine <=> Thymine. Thymidine + Orthophosphate <=> Thymine + 2-Deoxy-D-ribose 1-phosphate (R01570, EC 2.4.2.2). Catalysed by pyrimidine-nucleoside phosphorylase: J4854_06450.
  Adenosine <=> Adenine. Adenosine + Orthophosphate <=> Adenine + alpha-D-Ribose 1-phosphate (R01561, EC 2.4.2.1). Catalysed by purine-nucleoside phosphorylase: J4854_05355; purine-nucleoside phosphorylase: deoD.
  Xanthine => Xanthosine 5'-phosphate. Xanthosine 5'-phosphate + Diphosphate <=> Xanthine + 5-Phospho-alpha-D-ribose 1-diphosphate (R02142, EC 2.4.2.22, 2.4.2.8). Catalysed by hypoxanthine phosphoribosyltransferase: hpt; xanthine phosphoribosyltransferase: J4854_05735.
  Xanthosine <=> Xanthine. Xanthosine + Orthophosphate <=> Xanthine + alpha-D-Ribose 1-phosphate (R02297, EC 2.4.2.1). Catalysed by purine-nucleoside phosphorylase: J4854_05355; purine-nucleoside phosphorylase: deoD.
  ATP => dATP. ATP + Formate <=> dATP + CO2 + H2O (R11634, EC 1.1.98.6). Catalysed by ribonucleoside-triphosphate reductase (formate): nrdD (J4854_09905).
  GTP => dGTP. GTP + Formate <=> dGTP + CO2 + H2O (R11633, EC 1.1.98.6). Catalysed by ribonucleoside-triphosphate reductase (formate): nrdD.
  UTP => dUTP. UTP + Formate <=> dUTP + CO2 + H2O (R11635, EC 1.1.98.6). Catalysed by ribonucleoside-triphosphate reductase (formate): nrdD.
  CTP => dCTP. CTP + Formate <=> dCTP + CO2 + H2O (R11636, EC 1.1.98.6). Catalysed by ribonucleoside-triphosphate reductase (formate): nrdD.
  XTP => Xanthosine 5'-phosphate. XTP + H2O <=> Xanthosine 5'-phosphate + Diphosphate (R02720, EC 3.6.1.66). Catalysed by XTP/dITP diphosphohydrolase: J4854_08120.
  dITP => 2'-Deoxyinosine 5'-phosphate. dITP + H2O <=> 2'-Deoxyinosine 5'-phosphate + Diphosphate (R03531, EC 3.6.1.66). Catalysed by XTP/dITP diphosphohydrolase: J4854_08120.
  Deoxyinosine <=> Hypoxanthine. Deoxyinosine + Orthophosphate <=> Hypoxanthine + 2-Deoxy-D-ribose 1-phosphate (R02748, EC 2.4.2.1). Catalysed by purine-nucleoside phosphorylase: J4854_05355; purine-nucleoside phosphorylase: deoD.
  dAMP <=> dADP. ATP + dAMP <=> ADP + dADP (R01547, EC 2.7.4.3). Catalysed by adenylate kinase: J4854_00900.
  Deoxyadenosine => Deoxyinosine. Deoxyadenosine + H2O <=> Deoxyinosine + Ammonia (R02556, EC 3.5.4.4). Catalysed by adenosine deaminase: J4854_07030.
  Deoxyadenosine <=> Adenine. Deoxyadenosine + Orthophosphate <=> Adenine + 2-Deoxy-D-ribose 1-phosphate (R02557, EC 2.4.2.1). Catalysed by purine-nucleoside phosphorylase: J4854_05355; purine-nucleoside phosphorylase: deoD.
